bin6_SPAdes_re-assembly_contigs.fa_assembly.RAST.mdl (vicru93/Community-scale-metabolic-modelling-in-AD): Amino sugar and nucleotide sugar metabolism
Organism: an organism or community that the file does not name
8 reactions and 9 genes.
The model file names no subsystems; reactions are grouped by the subsystem or pathway that their identifiers have in BiGG, VMH, KEGG or MetaCyc, so a group may be only a fragment of its pathway.

reaction | equation | compartment | EC | gene rule | PMID
UDP-N-acetylmuramate:NADP+ oxidoreductase | NADP + UDP-MurNAc <-> NADPH + H+ + UDP-N-acetylglucosamine enolpyruvate | cytosol | 1.3.1.98, 1.1.1.158 | (bin6_SPAdes_re-assembly_contigs.fa_assembly.RAST.CDS.1199_mRNA and bin6_SPAdes_re-assembly_contigs.fa_assembly.RAST.CDS.1199) or bin6_SPAdes_re-assembly_contigs.fa_assembly.RAST.CDS.1199 | -
D-Glucosamine 1-phosphate 1,6-phosphomutase | D-Glucosamine1-phosphate <-> D-Glucosamine phosphate | cytosol | 5.4.2.10 | bin6_SPAdes_re-assembly_contigs.fa_assembly.RAST.CDS.3320 | -
D-glucosamine-6-phosphate aminohydrolase (ketol isomerizing) | H2O + D-Glucosamine phosphate -> NH3 + D-fructose-6-phosphate | cytosol | 3.5.99.6 | bin6_SPAdes_re-assembly_contigs.fa_assembly.RAST.CDS.231 and bin6_SPAdes_re-assembly_contigs.fa_assembly.RAST.CDS.231_mRNA | -
N-Acetyl-D-glucosamine-6-phosphate amidohydrolase | Acetate + D-Glucosamine phosphate -> H2O + N-Acetyl-D-glucosamine 6-phosphate | cytosol | 3.5.1.25 | - | -
N-Acetyl-D-glucosamine 1-phosphate 1,6-phosphomutase | N-Acetyl-D-glucosamine 6-phosphate -> N-Acetyl-D-glucosamine1-phosphate | cytosol | 5.4.2.3 | - | -
UTP:N-acetyl-alpha-D-glucosamine-1-phosphate uridylyltransferase | UTP + N-Acetyl-D-glucosamine1-phosphate -> PPi + UDP-N-acetylglucosamine | cytosol | 2.7.7.23 | - | -
Phosphoenolpyruvate:UDP-N-acetyl-D-glucosamine 1-carboxyvinyl-transferase | UDP-N-acetylglucosamine + Phosphoenolpyruvate -> Phosphate + UDP-N-acetylglucosamine enolpyruvate | cytosol | 2.5.1.7 | bin6_SPAdes_re-assembly_contigs.fa_assembly.RAST.CDS.2515 and bin6_SPAdes_re-assembly_contigs.fa_assembly.RAST.CDS.2515_mRNA | -
UDP-N-acetyl-D-glucosamine:NAD+ 6-oxidoreductase | H2O + 2 NAD + UDP-N-acetylglucosamine <-> 2 NADH + 3 H+ + UDP-N-acetyl-D-glucosaminouronate | cytosol | 1.1.1.136 | bin6_SPAdes_re-assembly_contigs.fa_assembly.RAST.CDS.225_mRNA and bin6_SPAdes_re-assembly_contigs.fa_assembly.RAST.CDS.225 | -